Model Exported from COBRA Toolbox (pwendering/COMMIT), a genome-scale metabolic model of an organism or community that the file does not name: subsystems with one or two reactions
The model file names no subsystems; reactions are grouped by the subsystem or pathway that their identifiers have in BiGG, VMH, KEGG or MetaCyc, so a group may be only a fragment of its pathway.

- Decanoyl ACP + O2 => Hydrogen peroxide + a (2E)-dec-2-enoyl-[acp] in the cytosol. RXN-18461_c, encoded by Soil810|Soil810.peg.2203.
Subsystem: (5Z)-dodecenoate biosynthesis II

- trans-cinnamate + a reduced electron-transfer flavoprotein => H+ + Phenylpropanoate + an oxidized electron-transfer flavoprotein in the cytosol. RXN-19882_c, encoded by Soil810|Soil810.peg.3928.
Subsystem: L-phenylalanine degradation VI (Stickland reaction)

- H2O => α-D-glucopyranose + Man9GlcNAc2-[protein] (isomer 9A1,2,3B1,2,3) in the cytosol. RXN-18907_c, encoded by Soil810|Soil810.peg.3327.
- H2O + Man9GlcNAc2-[protein] (isomer 9A1,2,3B1,2,3) => α-D-glucopyranose in the cytosol. RXN-18908_c, encoded by Soil810|Soil810.peg.3327.
Subsystem: protein N-glycosylation processing phase (yeast)

- CoB-CoM heterodisulfide + 2 Formate + 4 Oxidized ferredoxin => 2 CO2 + coenzyme M + coenzyme B + 4 Reduced ferredoxin in the cytosol. RXN-18529_c, encoded by Soil810|Soil810.peg.1891 or Soil810|Soil810.peg.4389.
Subsystem: coenzyme B/coenzyme M regeneration V (formate-dependent)

- L-Lactate + O2 => CO2 + H2O + Acetate in the cytosol. (S)-Lactate:oxygen 2-oxidoreductase(decarboxylating), encoded by Soil810|Soil810.peg.522.
Subsystem: Pyruvate metabolism

- Coenzyme A + ATP + butanoate => Diphosphate + AMP + Butanoyl-CoA in the cytosol. Butanoate:CoA ligase (AMP-forming), encoded by Soil810|Soil810.peg.4083.
Subsystem: Butanoate metabolism

- H2O + L-Aspartate 4-semialdehyde + Nicotinamide adenine dinucleotide => 2 H+ + Nicotinamide adenine dinucleotide - reduced + L-Aspartate in the cytosol. L-Aspartate-4-semialdehyde:NAD+ oxidoreductase, encoded by Soil810|Soil810.peg.1650.
Subsystem: ectoine degradation